28035.9 (emmamglass/PATHGENN): Fatty acid biosynthesis
Organism: Staphylococcus lugdunensis
42 reactions and 21 genes.
The model file names no subsystems; reactions are grouped by the subsystem or pathway that their identifiers have in BiGG, VMH, KEGG or MetaCyc, so a group may be only a fragment of its pathway.
Identifiers like pchi:PC41400_07750 are KEGG genes, often of other species, which seem to stand in for this genome's matching genes.

1. Acyl-Coenzyme A Ligase, EC 6.2.1.3
   ATP + CoA + Palmitate → PPi + AMP + Palmitoyl-CoA + H+  (cytosol)
   Genes: pchi:PC41400_07750 or slg:SLGD_01668

2. ACCOACr, EC 6.4.1.2
   ATP + Acetyl-CoA + H2CO3 → Malonyl-CoA + ADP + Phosphate + H+  (cytosol)
   Genes: sln:SLUG_13100 or slg:SLGD_01388 or slg:SLGD_01312 or slg:SLGD_01387 or slg:SLGD_01230 or slg:SLGD_01229

3. FabD, EC 2.3.1.39, 2.3.1.85, 2.3.1.86
   H+ + Malonyl-CoA + ACP ⇌ CoA + Malonyl-acyl-carrierprotein-  (cytosol)
   Genes: slg:SLGD_01676

4. 3-oxo-hexanoyl-[acyl-carrier protein] synthase, EC 2.3.1.179, 2.3.1.180, 2.3.1.41
   Butyryl-ACP + Malonyl-acyl-carrierprotein- ⇌ CO2 + 3-Oxohexanoyl-[acp] + ACP  (cytosol)
   Genes: slg:SLGD_01881

5. 3-Hydroxyhexanoyl-[Acyl-Carrier Protein] Reductase, EC 1.1.1.100, 2.3.1.85, 2.3.1.86
   D-3-Hydroxyhexanoyl-[acp] + NADP ⇌ 3-Oxohexanoyl-[acp] + NADPH  (cytosol)
   Genes: slg:SLGD_00349 or dte:Dester_1016 or sch:Sphch_3974 or slg:SLGD_01675 or slg:SLGD_00219 or slg:SLGD_00216 or slg:SLGD_01614

6. 3-oxoacyl-[acyl-carrier-protein] synthase, EC 2.3.1.179, 2.3.1.180, 2.3.1.41
   Myristoyl-ACP + Malonyl-acyl-carrierprotein- ⇌ CO2 + 3-oxohexadecanoyl-acp + ACP  (cytosol)
   Genes: slg:SLGD_01881

7. (3R)-3-Hydroxypalmitoyl-[acyl-carrier-protein]:NADP+ oxidoreductase, EC 1.1.1.100, 2.3.1.85, 2.3.1.86
   R-3-hydroxypalmitoyl-acyl-carrierprotein- + NADP + 2 H+ ⇌ 3-oxohexadecanoyl-acp + NADPH  (cytosol)
   Genes: slg:SLGD_00349 or dte:Dester_1016 or sch:Sphch_3974 or slg:SLGD_01675 or slg:SLGD_00219 or slg:SLGD_00216 or slg:SLGD_01614

8. 3-oxo-decanoyl-[acyl-carrier protein] synthase, EC 2.3.1.179, 2.3.1.180, 2.3.1.41
   Octanoyl-ACP + Malonyl-acyl-carrierprotein- ⇌ CO2 + 3-oxodecanoyl-acp + ACP  (cytosol)
   Genes: slg:SLGD_01881

9. (3R)-3-Hydroxydecanoyl-[acyl-carrier-protein]:NADP+ oxidoreductase, EC 1.1.1.100, 2.3.1.85, 2.3.1.86
   (R)-3-Hydroxydecanoyl-[acyl-carrier protein] + NADP ⇌ 3-oxodecanoyl-acp + NADPH + H+  (cytosol)
   Genes: slg:SLGD_00349 or dte:Dester_1016 or sch:Sphch_3974 or slg:SLGD_01675 or slg:SLGD_00219 or slg:SLGD_00216 or slg:SLGD_01614

10. Beta-Ketoacyl-Acp Synthetase, EC 2.3.1.179, 2.3.1.180, 2.3.1.41
   Dodecanoyl-ACP + Malonyl-acyl-carrierprotein- ⇌ CO2 + 3-oxotetradecanoyl-acp + ACP  (cytosol)
   Genes: slg:SLGD_01881

11. 3-Oxo-Meristoyl-[Acyl-Carrier Protein] Reductase, EC 1.1.1.100, 2.3.1.85, 2.3.1.86
   HMA + NADP ⇌ 3-oxotetradecanoyl-acp + NADPH  (cytosol)
   Genes: slg:SLGD_00349 or dte:Dester_1016 or sch:Sphch_3974 or slg:SLGD_01675 or slg:SLGD_00219 or slg:SLGD_00216 or slg:SLGD_01614

12. 3-oxo-octanoyl-[acyl-carrier protein] synthase, EC 2.3.1.179, 2.3.1.180, 2.3.1.41
   Hexanoyl-ACP + H+ + Malonyl-acyl-carrierprotein- ⇌ CO2 + 3-oxooctanoyl-acp + ACP  (cytosol)
   Genes: slg:SLGD_01881

13. (3R)-3-Hydroxyoctanoyl-[acyl-carrier-protein]:NADP+ oxidoreductase, EC 1.1.1.100, 2.3.1.85, 2.3.1.86
   (R)-3-Hydroxyoctanoyl-[acyl-carrier protein] + NADP ⇌ 3-oxooctanoyl-acp + NADPH + H+  (cytosol)
   Genes: slg:SLGD_00349 or dte:Dester_1016 or sch:Sphch_3974 or slg:SLGD_01675 or slg:SLGD_00219 or slg:SLGD_00216 or slg:SLGD_01614

14. Acetoacetyl-[Acyl-Carrier Protein] Synthase, EC 2.3.1.179, 2.3.1.180, 2.3.1.41
   Acetyl-ACP + Malonyl-acyl-carrierprotein- ⇌ CO2 + Acetoacetyl-ACP + ACP  (cytosol)
   Genes: slg:SLGD_01881

15. (3R)-3-Hydroxybutanoyl-[acyl-carrier protein]:NADP+ oxidoreductase, EC 1.1.1.100, 2.3.1.85, 2.3.1.86
   (R)-3-Hydroxybutanoyl-[acyl-carrier protein] + NADP ⇌ Acetoacetyl-ACP + NADPH  (cytosol)
   Genes: slg:SLGD_00349 or dte:Dester_1016 or sch:Sphch_3974 or slg:SLGD_01675 or slg:SLGD_00219 or slg:SLGD_00216 or slg:SLGD_01614

16. 3-oxo-dodecanoyl-[acyl-carrier protein] synthase, EC 2.3.1.179, 2.3.1.180, 2.3.1.41
   Decanoyl-ACP + Malonyl-acyl-carrierprotein- ⇌ CO2 + 3-oxododecanoyl-acp + ACP  (cytosol)
   Genes: slg:SLGD_01881

17. 3-Oxo-Dodecanoyl-[Acyl-Carrier Protein] Reductase, EC 1.1.1.100, 2.3.1.85, 2.3.1.86
   D-3-Hydroxydodecanoyl-[acp] + NADP ⇌ 3-oxododecanoyl-acp + NADPH  (cytosol)
   Genes: slg:SLGD_00349 or dte:Dester_1016 or sch:Sphch_3974 or slg:SLGD_01675 or slg:SLGD_00219 or slg:SLGD_00216 or slg:SLGD_01614

18. 3-Oxoacyl-[Acyl-Carrier-Protein] Synthase Homolog, EC 2.3.1.-, 2.3.1.179, 2.3.1.41
   hexadecanoyl-acp + H+ + Malonyl-acyl-carrierprotein- ⇌ 3-Oxostearoyl-[acp] + CO2 + ACP  (cytosol)
   Genes: slg:SLGD_01881

19. Fatty-Acyl-Acp Hydrolase (N-C8:0), EC 3.1.2.-, 3.1.2.14
   H2O + Octanoyl-ACP ⇌ octanoate + H+ + ACP  (cytosol)
   Genes: bfm:BP422_17875 or beo:BEH_10690

20. Fatty-Acyl-Acp Hydrolase (N-C10:0), EC 3.1.2.-, 3.1.2.14
   H2O + Decanoyl-ACP ⇌ Decanoate + H+ + ACP  (cytosol)
   Genes: bfm:BP422_17875 or beo:BEH_10690

21. 3.1.2.21-RXN, EC 3.1.2.14
   H2O + Dodecanoyl-ACP ⇌ ddca + H+ + ACP  (cytosol)
   Genes: bfm:BP422_17875 or beo:BEH_10690

22. C-acyltransferase(decarboxylating, oxoacyl- and enoyl-reducing), EC 1.3.1.9, 2.3.1.86
   NAD + Myristoyl-ACP ⇌ (2E)-Tetradecenoyl-[acp] + NADH + 2 H+  (cytosol)
   Genes: slg:SLGD_01858

23. C-acyltransferase(decarboxylating, oxoacyl- and enoyl-reducing and, EC 1.3.1.10, 2.3.1.85
   NADP + Myristoyl-ACP ⇌ NADPH + 2 H+ + (2E)-Tetradecenoyl-[acp]  (cytosol)
   Genes: slg:SLGD_01858

24. Fatty-Acid Synthase, EC 2.3.1.85, 2.3.1.86, 4.2.1.59
   HMA ⇌ H2O + (2E)-Tetradecenoyl-[acp]  (cytosol)
   Genes: slg:SLGD_00924

25. Fatty-Acid Synthase, EC 2.3.1.85, 2.3.1.86, 4.2.1.58
   (R)-3-Hydroxyoctanoyl-[acyl-carrier protein] ⇌ H2O + (2E)-Octenoyl-[acp]  (cytosol)
   Genes: slg:SLGD_00924

26. Enoyl-[Acyl-Carrier-Protein] Reductase (Nadph) (N-C8:0), EC 1.3.1.10, 1.3.1.39, 2.3.1.85
   (2E)-Octenoyl-[acp] + NADPH + H+ ⇌ NADP + Octanoyl-ACP  (cytosol)
   Genes: slg:SLGD_01858

27. Trans Oct-2-Enoyl-[Acp] Reductase, EC 1.3.1.9, 2.3.1.86
   NAD + Octanoyl-ACP ⇌ NADH + H+ + (2E)-Octenoyl-[acp]  (cytosol)
   Genes: slg:SLGD_01858

28. Fatty-Acid Synthase, EC 2.3.1.85, 2.3.1.86, 4.2.1.58
   D-3-Hydroxyhexanoyl-[acp] ⇌ H2O + (2E)-Hexenoyl-[acp]  (cytosol)
   Genes: slg:SLGD_00924

29. Enoyl-[Acyl-Carrier-Protein] Reductase (Nadph) (N-C6:0), EC 1.3.1.10, 1.3.1.39, 2.3.1.85
   (2E)-Hexenoyl-[acp] + NADPH + H+ ⇌ NADP + Hexanoyl-ACP  (cytosol)
   Genes: slg:SLGD_01858

30. Trans Hex-2-Enoyl-[Acp]-Reductase, EC 1.3.1.9, 2.3.1.86
   NAD + Hexanoyl-ACP ⇌ NADH + H+ + (2E)-Hexenoyl-[acp]  (cytosol)
   Genes: slg:SLGD_01858

31. Fatty-Acid Synthase, EC 2.3.1.85, 2.3.1.86, 4.2.1.58
   (R)-3-Hydroxydecanoyl-[acyl-carrier protein] ⇌ H2O + H+ + (2E)-Decenoyl-[acp]  (cytosol)
   Genes: slg:SLGD_00924

32. 2enoyl-acp reductase (c10:0), EC 1.3.1.9, 2.3.1.86
   NAD + Decanoyl-ACP ⇌ (2E)-Decenoyl-[acp] + NADH + 2 H+  (cytosol)
   Genes: slg:SLGD_01858

33. Enoyl-[Acyl-Carrier-Protein] Reductase (Nadph) (N-C10:0), EC 1.3.1.10, 2.3.1.85
   NADPH + 2 H+ + (2E)-Decenoyl-[acp] ⇌ NADP + Decanoyl-ACP  (cytosol)
   Genes: slg:SLGD_01858

34. Crotonoyl-[Acyl-Carrier-Protein] Hydratase, EC 4.2.1.58
   (R)-3-Hydroxybutanoyl-[acyl-carrier protein] ⇌ H2O + But-2-enoyl-[acyl-carrier protein]  (cytosol)
   Genes: slg:SLGD_00924

35. 2enoyl-acp reductase (c4:0), EC 1.3.1.9, 2.3.1.86
   NAD + Butyryl-ACP ⇌ But-2-enoyl-[acyl-carrier protein] + NADH + 2 H+  (cytosol)
   Genes: slg:SLGD_01858

36. Enoyl-[Acyl-Carrier-Protein] Reductase (Nadph) (N-C4:0), EC 1.3.1.10
   NADPH + 2 H+ + But-2-enoyl-[acyl-carrier protein] ⇌ NADP + Butyryl-ACP  (cytosol)
   Genes: slg:SLGD_01858

37. Fatty-Acid Synthase, EC 2.3.1.85, 2.3.1.86, 4.2.1.58
   D-3-Hydroxydodecanoyl-[acp] ⇌ H2O + (2E)-Dodecenoyl-[acp]  (cytosol)
   Genes: slg:SLGD_00924

38. Trans Dodec-2-Enoyl-[Acp] Reductase, EC 1.3.1.9, 2.3.1.86
   NAD + Dodecanoyl-ACP ⇌ (2E)-Dodecenoyl-[acp] + NADH + 2 H+  (cytosol)
   Genes: slg:SLGD_01858

39. Enoyl-[Acyl-Carrier-Protein] Reductase (Nadph) (N-C12:0), EC 1.3.1.10, 1.3.1.39, 2.3.1.85
   NADPH + 2 H+ + (2E)-Dodecenoyl-[acp] ⇌ NADP + Dodecanoyl-ACP  (cytosol)
   Genes: slg:SLGD_01858

40. Fatty-Acid Synthase, EC 2.3.1.85, 2.3.1.86, 4.2.1.61
   2 H+ + R-3-hydroxypalmitoyl-acyl-carrierprotein- ⇌ H2O + (2E)-Hexadecenoyl-[acp]  (cytosol)
   Genes: slg:SLGD_00924

41. Hexadecanoyl-[Acyl-Carrier Protein:Malonyl-Coa, EC 1.3.1.10, 2.3.1.85
   (2E)-Hexadecenoyl-[acp] + NADPH + H+ ⇌ NADP + hexadecanoyl-acp  (cytosol)
   Genes: slg:SLGD_01858

42. 2enoyl-acp reductase (c16:0), EC 1.3.1.9, 2.3.1.86
   NAD + hexadecanoyl-acp ⇌ NADH + H+ + (2E)-Hexadecenoyl-[acp]  (cytosol)
   Genes: slg:SLGD_01858

Genes: pchi:PC41400_07750, slg:SLGD_01668, sln:SLUG_13100, slg:SLGD_01388, slg:SLGD_01312, slg:SLGD_01387, slg:SLGD_01230, slg:SLGD_01229, slg:SLGD_00349, dte:Dester_1016, sch:Sphch_3974, slg:SLGD_01675, slg:SLGD_00219, slg:SLGD_00216, slg:SLGD_01614, slg:SLGD_01881, slg:SLGD_01858, slg:SLGD_01676, slg:SLGD_00924, bfm:BP422_17875, beo:BEH_10690